SRR9274730.asm1 (Gibbons-Lab/2021_microbiome_course_data): Other Amino Acid Metabolism
Organism: an organism or community that the file does not name
3 reactions and 2 genes.
The model file names no subsystems; reactions are grouped by the subsystem or pathway that their identifiers have in BiGG, VMH, KEGG or MetaCyc, so a group may be only a fragment of its pathway.

1. Amidase (AMID4), EC 3.5.1.4
   Acetamide + H2O -> Acetate + Ammonium  (cytosol)
   Genes: k141_105_90
   Rhea 45048, 45049; KEGG R00321; MetaNetX MNXR95815

2. Choline dehydrogenase (CHOLD), EC 1.1.1.1
   Choline + NAD+ -> Betaine aldehyde + H+ + NADH  (cytosol)
   Genes: k141_63_25
   Rhea 33051, 33052; KEGG R08557; MetaNetX MNXR96697

3. NH4OH dissociation (NH4OHDs)
   H+ + Ammonium hydroxide <-> H2O + Ammonium  (cytosol)
   MetaNetX MNXR101949